Path2Models BMID000000140341: alpha-Linolenic acid metabolism
Organism: Yersinia pestis biovar Microtus str. 91001
5 reactions and 3 genes.
The model assigns no subsystems; reactions are grouped by the KEGG pathway of their KEGG reaction, so a group may be only a fragment of its pathway. Arrows are two-way because the pipeline did not curate directions.

reaction | equation | compartment | EC | gene rule | PMID
MNXR17658_i: R07899 | CoA + OPC4-3-ketoacyl-CoA <-> acetyl-CoA(4-) + jasmonoyl-CoA | intracellular | 2.3.1.16 | YP_2418 or YP_3281 | -
MNXR17654_i: R07895 | CoA + OPC6-3-ketoacyl-CoA <-> acetyl-CoA(4-) + OPC4-CoA | intracellular | 2.3.1.16 | YP_2418 or YP_3281 | -
MNXR17650_i: R07891 | CoA + OPC8-3-ketoacyl-CoA <-> acetyl-CoA(4-) + OPC6-CoA | intracellular | 2.3.1.16 | YP_2418 or YP_3281 | -
MNXR48832_i: R07859 | alpha-linolenate + 1-acylglycerophosphocholine <-> a 1,2-diacyl-sn-glycero-3-phosphocholine + H2O | intracellular | 3.1.1.4 | YP_3214 | -
MNXR60536_i: R07860 | 2-acylglycerophosphocholine + alpha-linolenate <-> a 1,2-diacyl-sn-glycero-3-phosphocholine + H2O | intracellular | 3.1.1.32 | YP_3214 | -

Genes: YP_2418, YP_3281, YP_3214